Path2Models BMID000000140446: Biosynthesis of vancomycin group antibiotics
Organism: Anaeromyxobacter sp. (strain Fw109-5)
1 reaction and 3 genes.
The model assigns no subsystems; reactions are grouped by the KEGG pathway of their KEGG reaction, so a group may be only a fragment of its pathway. Arrows are two-way because the pipeline did not curate directions.

reaction | equation | compartment | EC | gene rule | PMID
dTDPglucose 4,6-hydro-lyase | H2O + dTDP-4-dehydro-6-deoxy-alpha-D-glucose ⇌ dTDP-alpha-D-glucose | intracellular | 4.2.1.46 | Anae109_1900 or Anae109_4443 or MetaCyc_GHMT_4497_MONOMER | -

Genes: Anae109_1900, Anae109_4443, MetaCyc_GHMT_4497_MONOMER